Lysine biosynthesis in Denitrovibrio acetiphilus DSM 12809
Subsystem of KBase model GCF_000025725.1, a genome-scale metabolic model of Denitrovibrio acetiphilus DSM 12809. It holds 7 reactions and 5 genes.
The model file names no subsystems; reactions are grouped by the subsystem or pathway that their identifiers have in BiGG, VMH, KEGG or MetaCyc, so a group may be only a fragment of its pathway.

- LL-2,6-Diaminopimelate <-> meso-2,6-Diaminopimelate in the cytosol. LL-2,6-Diaminoheptanedioate 2-epimerase (EC 5.1.1.7), encoded by DACET_RS12555.
- ATP + meso-2,6-Diaminopimelate + UDP-N-acetylmuramoyl-L-alanyl-D-glutamate -> ADP + Phosphate + H+ + UDP-N-acetylmuramoyl-L-alanyl-D-gamma-glutamyl-meso-2-6-diaminopimelate in the cytosol. UDP-N-acetylmuramoyl-L-alanyl-D-glutamate:(L)-meso-2,6-diaminoheptanedioate gamma-ligase (ADP-forming) (EC 6.3.2.13), encoded by DACET_RS11110.
- ATP + Ala-Ala + UDP-N-acetylmuramoyl-L-alanyl-D-gamma-glutamyl-meso-2-6-diaminopimelate -> ADP + Phosphate + H+ + UDP-N-acetylmuramoyl-L-alanyl-D-glutamyl-6-carboxy-L-lysyl-D-alanyl- D-alanine in the cytosol. UDP-N-acetylmuramoyl-L-alanyl-D-glutamyl-meso-2,6-diaminoheptanedioate:D-alanyl-D-alanine ligase(ADP-forming) (EC 6.3.2.10, 6.3.2.15), no gene assigned.
- H+ + meso-2,6-Diaminopimelate -> CO2 + L-Lysine in the cytosol. meso-2,6-diaminoheptanedioate carboxy-lyase (L-lysine-forming) (EC 4.1.1.20), encoded by DACET_RS04015 and DACET_RS12550.
- L-2-Amino-6-oxopimelate -> H2O + H+ + tetrahydrodipicolinate in the cytosol. rxn03012 (EC 3.5.99.-), no gene assigned.
- H2O + Acetyl-CoA + 2-Oxoglutarate -> CoA + H+ + Homocitrate in the cytosol. acetyl-CoA:2-oxoglutarate C-acetyltransferase (thioester-hydrolysing, carboxymethyl forming) (EC 2.3.3.14, 4.1.3.21), encoded by DACET_RS05300.
- NADPH + H+ + Dihydrodipicolinate -> NADP + tetrahydrodipicolinate in the cytosol. 2,3,4,5-Tetrahydrodipicolinate:NADP+ oxidoreductase (EC 1.3.1.26), no gene assigned.